synechococcus_standard_minmedia (Robaina/cgem_galapagos), a genome-scale metabolic model of Synechococcus elongatus PCC 7942 = FACHB-805: subsystems with one or two reactions
The model file names no subsystems; reactions are grouped by the subsystem or pathway that their identifiers have in BiGG, VMH, KEGG or MetaCyc, so a group may be only a fragment of its pathway.

Amino acid metabolism: Lysine biosynthesis
1. 4-hydroxy-tetrahydrodipicolinate synthase (H4THDPS)
   L-Aspartate 4-semialdehyde + Pyruvate -> (2S,4S)-4-Hydroxy-2,3,4,5-tetrahydrodipicolinate + H2O + H+  (cytosol)
   Genes: None
2. 4-hydroxy-tetrahydrodipicolinate reductase (H4THDPR)
   (2S,4S)-4-Hydroxy-2,3,4,5-tetrahydrodipicolinate + H+ + NADPH -> H2O + NADP+ + 2,3,4,5-Tetrahydrodipicolinate  (cytosol)
   Genes: None

Glutamate metabolism
1. Glutamine synthetase (GLNS), EC 6.3.1.2
   ATP + L-Glutamate + ammonium ion -> ADP + L-Glutamine + H+ + Orthophosphate  (cytosol)
   Genes: None or None or None

Polyamine metabolism
1. Agmatine deiminase (AGDI), EC 3.5.3.12
   Agmatine + H2O -> N-Carbamoylputrescine + ammonium ion  (cytosol)
   Genes: None
2. N-carbamoylputrescine amidase (CMPA), EC 3.5.1.53
   N-Carbamoylputrescine + H2O + 2 H+ -> CO2 + ammonium ion + Putrescine  (cytosol)
   Genes: None

Cofactor and Prosthetic Group Biosynthesis, Porphyrin and Chlorophyll Metabolism
1. Cobaltochelatase (COCHL), EC 6.6.1.2
   ATP + Cobalt ion + H2O + Hydrogenobyrinate a,c diamide -> ADP + Cob(II)yrinate a,c diamide + 3 H+ + Orthophosphate  (cytosol)
   Genes: None and None

Respiration
1. Polyphosphate kinase (PPK2r)
   ATP + Diphosphate <-> ADP + Triphosphate  (cytosol)
   Genes: None
2. Polyphosphate kinase (PPKr)
   ATP + Orthophosphate <-> ADP + Diphosphate  (cytosol)
   Genes: None

Phylloquinone biosynthesis
1. 1,4-dihydroxy-2-napthoyl phytyltransferase (DHNANT)
   1,4-Dihydroxy-2-naphthoate + NADP+ + Phytyl diphosphate -> CO2 + 2-Phytyl-1,4-naphthoquinone + NADPH + Diphosphate  (cytosol)
   Genes: None and None

Methylglyoxal Metabolism
1. Hydroxyacylglutathione hydrolase (GLYOX), EC 3.1.2.6
   H2O + (R)-S-Lactoylglutathione -> Glutathione + H+ + (R)-Lactate  (cytosol)
   Genes: None or None

Glycerolipid metabolism
1. UDP-sulfoquinovose synthase (UDPSQS), EC 3.13.1.1
   H+ + Sulfite + UDP-glucose -> H2O + UDP-6-sulfoquinovose  (cytosol)
   Genes: None
2. glycerol-3-phosphate: acyl-ACP acyltransferase (18:1(9Z)) (G3PAT1819Z)
   sn-Glycerol 3-phosphate + Oleoyl-[acyl-carrier protein] -> 1-9-Octadecenoyl-sn-glycerol-3-phosphate + Acyl-carrier protein  (cytosol)
   Genes: None and None

Glyoxylate Metabolism
1. Glycerate kinase (GLYCK), EC 2.7.1.31
   ATP + D-Glycerate -> 3-Phospho-D-glycerate + ADP + H+  (cytosol)
   Genes: None
2. Glycolate dehydrogenase (NAD) (GLYCLTDx), EC 1.1.1.26, 1.1.1.29, 1.1.1.79
   Glycolate + NAD+ -> Glyoxylate + H+ + NADH  (cytosol)
   Genes: (None and None and None) or Synpcc7942_0567

Fructose and mannose metabolism
1. Mannose 1 phosphate guanylyltransferase (MAN1PT), EC 2.7.7.13
   GTP + H+ + D-Mannose 1-phosphate -> GDP-mannose + Diphosphate  (cytosol)
   Genes: None
2. GDP-L-fucose synthase (GFUCS), EC 1.1.1.271
   GDP-4-dehydro-6-deoxy-D-mannose + H+ + NADPH -> GDP-L-fucose + NADP+  (cytosol)
   Genes: None

Cofactor biosynthesis: Riboflavin biosynthesis
1. 5,6-dimethylbenzimidazole synthase (DMBZIDS2)
   Reduced FMN + H+ + NADH + Oxygen -> Dialurate + Dimethylbenzimidazole + D-Erythrose 4-phosphate + H2O + NAD+  (cytosol)
   Genes: None or None
2. ATP:FMN adenylyltransferase (AFAT), EC 2.7.7.2
   ATP + FMN + 2 H+ -> FAD + Diphosphate  (cytosol)
   Genes: None

Glycolysis/Gluconeogensis/Butanoate metabolism
1. Acetolactate synthase (step 1) (ACLSa)
   H+ + Pyruvate + Thiamin diphosphate -> 2-(alpha-Hydroxyethyl)thiamine diphosphate + CO2  (cytosol)
   Genes: None and None

Biomass and maintenance functions
1. Modeling: ATP Maintenance (ATPM), EC 3.6.1.15, 3.6.1.3, 3.6.1.5
   ATP + H2O -> ADP + H+ + Orthophosphate  (cytosol)
2. Modeling: Non-growth associated maintenance (NGAM)
   Oxygen [cytosol] + 2 Plastoquinol-9 [mitochondrion] -> 2 H2O [cytosol] + 2 Plastoquinone-9 [mitochondrion]

Amino acid metabolism: Alanine, Aspartate and Glutamate metabolism
1. Glutamate synthase (ferredoxin) (GLUSfx)
   2-Oxoglutarate + 2 Reduced ferredoxin + L-Glutamine + 2 H+ -> 2 Oxidized ferredoxin + 2 L-Glutamate  (cytosol)
   Genes: None
2. L-aspartate oxidase (oxaloacetate forming) (ASPOb)
   H2O + H+ + Iminoaspartate -> ammonium ion + Oxaloacetate  (cytosol)
   Genes: None

NAD Metabolism
1. Nicotinate-mononucleotide adenylyltransferase (NADS2), EC 6.3.5.1
   ATP + Deamino-NAD+ + L-Glutamine + H2O -> AMP + L-Glutamate + H+ + NAD+ + Diphosphate  (cytosol)
   Genes: None
2. NMN synthetase (NMNS), EC 2.4.2.12
   H+ + Nicotinamide + 5-Phospho-alpha-D-ribose 1-diphosphate <-> Nicotinamide D-ribonucleotide + Diphosphate  (cytosol)
   Genes: None

Photosynthesis
1. Mehler reaction (MEHLER), EC 1.6.3.2
   2 H+ + 2 NADPH + Oxygen -> 2 H2O + 2 NADP+  (cytosol)
   Genes: None and None
2. Ferredoxin:NADPH oxidoreductase (FNOR), EC 1.18.1.2
   2 Reduced ferredoxin + H+ + NADP+ <-> 2 Oxidized ferredoxin + NADPH  (cytosol)
   Genes: None

Amino acid metabolism: Cysteine and Methionine metabolism
1. S-Adenosyl-L-methionine:DNA (cytosine-5-)-methyltransferase (DNAMTn2r), EC 2.1.1.37
   S-Adenosyl-L-methionine + DNA -> S-Adenosyl-L-homocysteine + DNA 5-methylcytosine + H+  (cytosol)
   Genes: None

Inositol phosphate metabolism
1. 1D-myo-inositol 3-phosphate phosphohydrolase (MI3PP), EC 3.1.3.25
   H2O + 1D-myo-Inositol 3-phosphate -> myo-Inositol + Orthophosphate  (cytosol)
   Genes: None

Anaplerotic Reactions
1. Malic enzyme (NADP) (ME2), EC 1.1.1.40
   (S)-Malate + NADP+ <-> CO2 + NADPH + Pyruvate  (cytosol)
   Genes: None
2. Inorganic diphosphatase (PPA), EC 3.6.1.1
   H2O + Diphosphate -> H+ + 2 Orthophosphate  (cytosol)
   Genes: None

Nucleotides
1. Sulfate adenylyltransferase (SADT), EC 2.7.7.4
   ATP + H+ + Sulfate -> Adenylyl sulfate + Diphosphate  (cytosol)
   Genes: None
2. 3'-phospho-5'-adenylyl sulfate 3'-phosphohydrolase (BPNT2), EC 3.1.3.7
   H2O + 3'-Phosphoadenylyl sulfate -> Adenylyl sulfate + Orthophosphate  (cytosol)
   Genes: None or None

CoA Biosynthesis
1. Phosphopantothenate-cysteine ligase (PPNCL3), EC 6.3.2, 6.3.2.5
   D-4'-Phosphopantothenate + ATP + L-Cysteine -> (R)-4'-Phosphopantothenoyl-L-cysteine + AMP + H+ + Diphosphate  (cytosol)
   Genes: None

Energy Metabolism
1. Bidirectional [NiFe] Hydrogenase (NAD_H2), EC 1.12.1.2, 1.12.1.5
   H+ + NADH <-> Hydrogen + NAD+  (cytosol)
   Genes: None and None and None and None and None and None and None and None and None

Amino acid metabolism: Proline and Arginine metabolism
1. Arginine:plastoquinone oxidoreductase (thylakoid) (ARGOXRum)
   L-Arginine [cytosol] + H2O [cytosol] + Plastoquinone-9 [mitochondrion] -> 5-Guanidino-2-oxopentanoate [cytosol] + ammonium ion [cytosol] + Plastoquinol-9 [mitochondrion]
   Genes: None
2. L-arginine oxidoreductase (ARGDHpp)
   L-Arginine + H2O + Oxygen -> 5-Guanidino-2-oxopentanoate + H2O2 + ammonium ion  (compartment p)
   Genes: Synpcc7942_0946

Riboflavin metabolism
1. GTP cyclohydrolase II (GTPCII)
   GTP + 3 H2O -> 2,5-Diamino-6-(5'-phosphoribosylamino)-4-pyrimidineone + Formate + 2 H+ + Diphosphate  (cytosol)
   Genes: None
2. Diaminohydroxyphosphoribosylaminopyrimidine deaminase (DHPPDA)
   2,5-Diamino-6-(5'-phosphoribosylamino)-4-pyrimidineone + H2O + H+ -> 5-Amino-6-(5'-phosphoribosylamino)uracil + ammonium ion  (cytosol)
   Genes: None

Valine, leucine and isoleucine biosynthesis
1. Ketol-acid reductoisomerase (KARI), EC 1.1.1.86, 5.4.99.3
   (S)-2-Aceto-2-hydroxybutanoate -> (R)-3-Hydroxy-3-methyl-2-oxopentanoate  (cytosol)
   Genes: None
2. Ketol-acid reductoisomerase, (R)-2,3-Dihydroxy-3-methylpentanoate forming (KARI_23dhmp), EC 1.1.1.86
   (R)-3-Hydroxy-3-methyl-2-oxopentanoate + H+ + NADPH -> (R)-2,3-Dihydroxy-3-methylpentanoate + NADP+  (cytosol)
   Genes: None

Pyrimidine metabolism
1. CTP aminohydrolase (DCTPD2), EC 3.5.4.13
   CTP + H2O + H+ -> ammonium ion + UTP  (cytosol)
   Genes: None
2. Thymidylate synthase (FAD dependent) (TMDS3), EC 2.1.1.148
   dUMP + H+ + 5,10-Methylenetetrahydrofolate + NADPH -> dTMP + NADP+ + Tetrahydrofolate  (cytosol)
   Genes: None

Oxidative Phosphorylation
1. Thioredoxin reductase (NADPH) (TRDR), EC 1.6.4.5, 1.8.1.9
   H+ + NADPH + Thioredoxin disulfide -> NADP+ + Thioredoxin  (cytosol)
   Genes: None
2. NAD transhydrogenase (NADTRHD), EC 1.6.1.1, 1.6.1.2, 1.6.1.3
   NAD+ + NADPH <-> NADH + NADP+  (cytosol)
   Genes: None and None and None

ROS Detoxification
1. Superoxide dismutase (SPODM), EC 1.15.1.1
   2 H+ + 2 O2- -> H2O2 + Oxygen  (cytosol)
   Genes: None
2. Catalase (CAT), EC 1.11.1.21, 1.11.1.6
   2 H2O2 -> 2 H2O + Oxygen  (cytosol)
   Genes: None

Urea cycle/amino group metabolism
1. Spermine synthase (SPRMS), EC 2.5.1.16, 2.5.1.22
   S-Adenosylmethioninamine + Spermidine -> 5'-Methylthioadenosine + H+ + Spermine  (cytosol)
   Genes: None

Folate biosynthesis
1. Dihydroneopterin aldolase (DHNPA_1)
   2-Amino-4-hydroxy-6-(D-erythro-1,2,3-trihydroxypropyl)-7,8- -> 2-Amino-4-hydroxy-6-hydroxymethyl-7,8-dihydropteridine + Glycolaldehyde  (cytosol)
   Genes: None

Vitamin B12 metabolism
1. Threonine-phosphate decarboxylase (THRPD)
   H+ + L-Threonine O-3-phosphate -> D-1-Aminopropan-2-ol O-phosphate + CO2  (cytosol)
   Genes: None

Cholesterol metabolism
1. Farnesyltranstransferase (FRTT), EC 2.5.1.29
   trans,trans-Farnesyl diphosphate + Isopentenyl diphosphate -> Geranylgeranyl diphosphate + Diphosphate  (cytosol)
   Genes: None

Pyruvate metabolism/TCA Reactions
1. Phosphoenolpyruvate carboxylase (PEPC)
   HCO3- + Phosphoenolpyruvate -> Oxaloacetate + Orthophosphate  (cytosol)
   Genes: None

Terpenoid backbone biosynthesis
1. 1-hydroxy-2-methyl-2-(E)-butenyl 4-diphosphate reductase (dmpp) (DMPPS_syn), EC 1.17.1.2
   1-Hydroxy-2-methyl-2-butenyl 4-diphosphate + H+ + NADPH -> Dimethylallyl diphosphate + H2O + NADP+  (cytosol)
   Genes: None

Membrane bioenergetics
1. FMN reductase NADPH dependent (FMNRy)
   FMN + 2 H+ + NADPH -> Reduced FMN + NADP+  (cytosol)
   Genes: None

Phenylalanine, tyrosine and tryptophan biosynthesis
1. Anthranilate synthase (ANS2), EC 4.1.3.27
   Chorismate + ammonium ion -> Anthranilate + H2O + H+ + Pyruvate  (cytosol)
   Genes: None and None

Transport, Outer Membrane
1. Bicarbonate transport via diffusion (ext to pps) (HCO3tex)
   Bicarbonate [extracellular space] <-> HCO3- [compartment p]
2. Potassium transport (thylakoid) (Ktu)
   Potassium [cytosol] <-> Potassium [thylakoid lumen]
   Genes: Synpcc7942_1233

Methionine Salvage
1. 2,3-Diketo-5-methylthiopentyl-1-phosphate phosphohydrolase (ENOPH), EC 3.1.3.77
   2,3-diketo-5-methylthio-1-phosphopentane + H2O -> 1,2-Dihydroxy-5-(methylthio)pent-1-en-3-one + Orthophosphate  (cytosol)
   Genes: None
2. 1,2-dihydroxy-5-(methylthio)pent-1-en-3-one:oxygen oxidoreductase (ARD), EC 1.13.11.54
   1,2-Dihydroxy-5-(methylthio)pent-1-en-3-one + Oxygen -> 4-Methylthio-2-oxobutanoic acid + Formate + 2 H+  (cytosol)
   Genes: None

Tetrahydrobiopterin
1. 6-pyruvoyltetrahydropterin synthase (PTHPS), EC 4.2.3.12
   2-Amino-4-hydroxy-6-(erythro-1,2,3-trihydroxypropyl)dihydropteridinetriphosphate -> 6-pyruvoyl-5,6,7,8-tetrahydropterin + Triphosphate  (cytosol)
   Genes: None
2. pyruvoyl-tetrahydropterin reductase (SPR), EC 1.1.1.153
   6-pyruvoyl-5,6,7,8-tetrahydropterin + 2 H+ + 2 NADPH -> 2 NADP+ + (6R)-5,6,7,8-tetrahydrobiopterin  (cytosol)
   Genes: None

Cofactor biosynthesis: Biotin biosynthesis
1. Biotin synthase (BTS6)
   S-Adenosyl-L-methionine + L-Cysteine + Dethiobiotin -> L-Alanine + Biotin + 5'-Deoxyadenosine + H+ + L-Methionine  (cytosol)
   Genes: None and None and None and None and None and None and None
2. Holocarboxylase synthestase (biotin protein ligase) (BTNPL2)
   apo-carboxylase + Biotinyl 5 AMP -> AMP + Holo-[carboxylase] + H+  (cytosol)
   Genes: None

Biotin metabolism
1. Biotin acetyl CoA carboxylase ligase (BACCL), EC 6.2.1.11, 6.3.4.10, 6.3.4.11
   ATP + Biotin + H+ -> Biotinyl 5 AMP + Diphosphate  (cytosol)
   Genes: None

Cofactor biosynthesis: Lipoate biosynthesis
1. Lipoate synthase (LIPOS2)
   2 S-Adenosyl-L-methionine + 2 L-Cysteine + 2 Reduced ferredoxin + Octanoate (protein bound) -> 2 L-Alanine + 2 5'-Deoxyadenosine + 2 Oxidized ferredoxin + Lipoate (protein bound) + 2 L-Methionine  (cytosol)
   Genes: None and None and None

Nucleotide sugar metabolism
1. UDP-D-glucuronate decarboxylase (UDPGLDC), EC 4.1.1.35
   H+ + UDP-D-glucuronate -> CO2 + UDP-D-xylose  (cytosol)
   Genes: None

Sulfolipid Biosynthesis
1. Sulfoquinovosyldiacylglycerol synthase(16:0/16:0) (SQDGS_PALM_PALM)
   1,2-Diacyl-sn-glycerol(16:0/16:0) + UDP-6-sulfoquinovose -> H+ + Sulfoquinovosyl diacylglycerol(16:0/16:0) + UDP  (cytosol)
   Genes: None
2. Sulfoquinovosyldiacylglycerol synthase(16:1(9Z)/16:0) (SQDGS_HDE_PALM)
   1,2-Diacyl-sn-glycerol(16:1(9Z)/16:0) + UDP-6-sulfoquinovose -> H+ + Sulfoquinovosyl diacylglycerol(16:1(9Z)/16:0) + UDP  (cytosol)
   Genes: None

Metabolism of other amino acids: Glutathione metabolism
1. Glutathione-specific gamma-glutamylcyclotransferase (GGCLUT2)
   Glutathione -> 5-Oxoproline + Cys-Gly  (cytosol)
   Genes: Synpcc7942_1135

Cofactor and Prosthetic Group Metabolism
1. GTP 3,8-cyclase (GTPC)
   S-Adenosyl-L-methionine + GTP + NADH -> (8S)-3,8-Cyclo-7,8-dihydroguanosine 5-triphosphate + 5'-Deoxyadenosine + L-Methionine + NAD+  (cytosol)
   Genes: Synpcc7942_1282